Metabolic pathways - Rhodopseudomonas palustris DX-1 (part 6 of 9)
KEGG pathway rpx01100
Organism: Rhodopseudomonas palustris DX-1 (Prokaryotes > Bacteria > Alphaproteobacteria > Rhodopseudomonas)
Projected from a reference pathway through KEGG orthologs, so not all of it need apply to this organism.
Only part of this genome's gene assignments is listed here.

Further reactions:
  3-Methylfumaryl-CoA <=> (3S)-Citramalyl-CoA. 3-Methylfumaryl-CoA + H2O <=> (3S)-Citramalyl-CoA (R09282, EC 4.2.1.153). Catalysed by 3-methylfumaryl-CoA hydratase: Rpdx1_3913.
  2-Hydroxymuconate <=> gamma-Oxalocrotonate (R03966, EC 5.3.2.6). Catalysed by 4-oxalocrotonate tautomerase: Rpdx1_1347.
  2-Hydroxy-5-methyl-cis,cis-muconate <=> 2-Oxo-5-methyl-cis-muconate (R05389, EC 5.3.2.6). Catalysed by 4-oxalocrotonate tautomerase: Rpdx1_1347.
  3-Oxo-OPC8-CoA <=> OPC6-CoA. OPC6-CoA + Acetyl-CoA <=> CoA + 3-Oxo-OPC8-CoA (R07891, EC 2.3.1.16). Catalysed by acetyl-CoA acyltransferase: Rpdx1_1635, Rpdx1_3821.
  3-Oxo-OPC6-CoA <=> OPC4-CoA. OPC4-CoA + Acetyl-CoA <=> CoA + 3-Oxo-OPC6-CoA (R07895, EC 2.3.1.16). Catalysed by acetyl-CoA acyltransferase: Rpdx1_1635, Rpdx1_3821.
  3-Oxo-OPC4-CoA <=> (+)-7-Isojasmonic acid CoA. (+)-7-Isojasmonic acid CoA + Acetyl-CoA <=> CoA + 3-Oxo-OPC4-CoA (R07899, EC 2.3.1.16). Catalysed by acetyl-CoA acyltransferase: Rpdx1_1635, Rpdx1_3821.
  2-Oxoglutarate + Acetyl-CoA <=> (R)-2-Hydroxybutane-1,2,4-tricarboxylate. Acetyl-CoA + H2O + 2-Oxoglutarate <=> (R)-2-Hydroxybutane-1,2,4-tricarboxylate + CoA (R00271, EC 2.3.3.14). Catalysed by homocitrate synthase NifV: Rpdx1_4785.
  Acetoacetyl-CoA <=> (R)-3-Hydroxybutanoyl-CoA. (R)-3-Hydroxybutanoyl-CoA + NADP+ <=> Acetoacetyl-CoA + NADPH + H+ (R01977, EC 1.1.1.36). Catalysed by acetoacetyl-CoA reductase: Rpdx1_0562.
  (2S)-Ethylmalonyl-CoA <=> (2R)-Ethylmalonyl-CoA (R09979, EC 5.1.99.1). Catalysed by methylmalonyl-CoA/ethylmalonyl-CoA epimerase: Rpdx1_2569.
  2-Oxoglutarate <=> L-Glutamate. L-Glutamate + NADP+ + H2O <=> 2-Oxoglutarate + Ammonia + NADPH + H+ (R00248, EC 1.4.1.13). Catalysed by glutamate synthase (NADPH) large chain: Rpdx1_1054; glutamate synthase (NADPH) small chain: Rpdx1_1055, Rpdx1_4897.
  5'-Methylthioadenosine <=> S-Methyl-5-thio-D-ribose 1-phosphate. 5'-Methylthioadenosine + Orthophosphate <=> Adenine + S-Methyl-5-thio-D-ribose 1-phosphate (R01402, EC 2.4.2.28). Catalysed by 5'-methylthioadenosine phosphorylase: Rpdx1_5008; purine-nucleoside/S-methyl-5'-thioadenosine phosphorylase / adenosine deaminase: Rpdx1_4578.
  S-Methyl-5-thio-D-ribose 1-phosphate <=> S-Methyl-5-thio-D-ribulose 1-phosphate (R04420, EC 5.3.1.23). Catalysed by methylthioribose-1-phosphate isomerase: Rpdx1_5007.
  trans-Anhydromevalonate 5-phosphate <=> Isopentenyl phosphate. trans-Anhydromevalonate 5-phosphate <=> Isopentenyl phosphate + CO2 (R12895, EC 4.1.1.126). Catalysed by flavin prenyltransferase: Rpdx1_1097.
  5-Methylphenazine-1-carboxylate <=> Pyocyanine. 5-Methylphenazine-1-carboxylate + NADH + Oxygen <=> Pyocyanine + NAD+ + CO2 + H2O (R11346, EC 1.14.13.218). Catalysed by 5-methylphenazine-1-carboxylate 1-monooxygenase: Rpdx1_1762.
  5-Aminopentanoate <=> 5-Oxopentanoate. 5-Aminopentanoate + 2-Oxoglutarate <=> 5-Oxopentanoate + L-Glutamate (R02274, EC 2.6.1.48). Catalysed by 4-aminobutyrate aminotransferase / (S)-3-amino-2-methylpropionate transaminase / 5-aminovalerate transaminase: Rpdx1_2440.
  5-Oxopentanoate <=> Glutarate. 5-Oxopentanoate + NAD+ + H2O <=> Glutarate + NADH + H+ (R02401, EC 1.2.1.20). Catalysed by succinate-semialdehyde dehydrogenase / glutarate-semialdehyde dehydrogenase: Rpdx1_0159, Rpdx1_0594, Rpdx1_2441.
  Glutaryl-CoA <=> Crotonoyl-CoA. Glutaryl-CoA + Electron-transferring flavoprotein <=> Crotonoyl-CoA + Reduced electron-transferring flavoprotein + CO2 (R02488, EC 1.3.8.6). Catalysed by glutaryl-CoA dehydrogenase: Rpdx1_1261.
  Demethylmenaquinol <=> Menaquinol. Demethylmenaquinol + S-Adenosyl-L-methionine <=> Menaquinol + S-Adenosyl-L-homocysteine (R09736, EC 2.1.1.163). Catalysed by demethylmenaquinone methyltransferase / 2-methoxy-6-polyprenyl-1,4-benzoquinol methylase: Rpdx1_0085.
  2-Polyprenyl-6-methoxyphenol <=> 2-Methoxy-6-all-trans-polyprenyl-1,4-benzoquinol. 2-Polyprenyl-6-methoxyphenol + Oxygen <=> 2-Methoxy-6-all-trans-polyprenyl-1,4-benzoquinol + H2O (R12658, EC 1.14.13.-). Catalysed by 2-octaprenyl-6-methoxyphenol hydroxylase: Rpdx1_0357.
  trans-Cinnamate <=> cis-3-(3-Carboxyethenyl)-3,5-cyclohexadiene-1,2-diol. trans-Cinnamate + Oxygen + NADH + H+ <=> cis-3-(3-Carboxyethenyl)-3,5-cyclohexadiene-1,2-diol + NAD+ (R06783, EC 1.14.12.19). Catalysed by 3-phenylpropionate/trans-cinnamate dioxygenase ferredoxin reductase component: Rpdx1_1562; 3-phenylpropionate/trans-cinnamate dioxygenase ferredoxin component: Rpdx1_0606.
  trans-3-Hydroxycinnamate <=> trans-2,3-Dihydroxycinnamate. trans-3-Hydroxycinnamate + Oxygen + NADH + H+ <=> trans-2,3-Dihydroxycinnamate + H2O + NAD+ (R06787, EC 1.14.13.127). Catalysed by 3-(3-hydroxy-phenyl)propionate hydroxylase: Rpdx1_4852.
  L-Formylkynurenine <=> L-Kynurenine. L-Formylkynurenine + H2O <=> Formate + L-Kynurenine (R01959, EC 3.5.1.9). Catalysed by arylformamidase: Rpdx1_2455, Rpdx1_2827.
  Oxaloacetate <=> L-Aspartate. L-Aspartate + 2-Oxoglutarate <=> Oxaloacetate + L-Glutamate (R00355, EC 2.6.1.1). Catalysed by aspartate aminotransferase: Rpdx1_4544.
  Benzoate <=> (1R,6S)-1,6-Dihydroxycyclohexa-2,4-diene-1-carboxylate. Benzoate + NADH + H+ + Oxygen <=> (1R,6S)-1,6-Dihydroxycyclohexa-2,4-diene-1-carboxylate + NAD+ (R05621, EC 1.14.12.10). Catalysed by benzoate/toluate 1,2-dioxygenase subunit alpha: Rpdx1_0607; benzoate/toluate 1,2-dioxygenase subunit beta: Rpdx1_0608.
  Toluate <=> cis-1,2-Dihydroxy-4-methylcyclohexa-3,5-diene-1-carboxylate. Toluate + Oxygen + NADH + H+ <=> cis-1,2-Dihydroxy-4-methylcyclohexa-3,5-diene-1-carboxylate + NAD+ (R05290, EC 1.14.12.-). Catalysed by benzoate/toluate 1,2-dioxygenase subunit alpha: Rpdx1_0607; benzoate/toluate 1,2-dioxygenase subunit beta: Rpdx1_0608.
  o-Toluate <=> 1,2-Dihydroxy-6-methylcyclohexa-3,5-dienecarboxylate. o-Toluate + Oxygen + NADH + H+ <=> 1,2-Dihydroxy-6-methylcyclohexa-3,5-dienecarboxylate + NAD+ (R05428, EC 1.14.12.-). Catalysed by benzoate/toluate 1,2-dioxygenase subunit alpha: Rpdx1_0607; benzoate/toluate 1,2-dioxygenase subunit beta: Rpdx1_0608.
  m-Methylbenzoate <=> 1,6-Dihydroxy-5-methylcyclohexa-2,4-dienecarboxylate. m-Methylbenzoate + NADH + Oxygen + H+ <=> 1,6-Dihydroxy-5-methylcyclohexa-2,4-dienecarboxylate + NAD+ (R05665, EC 1.14.12.-). Catalysed by benzoate/toluate 1,2-dioxygenase subunit alpha: Rpdx1_0607; benzoate/toluate 1,2-dioxygenase subunit beta: Rpdx1_0608.
  Sirohydrochlorin <=> Siroheme. Siroheme + 2 H+ <=> Fe2+ + Sirohydrochlorin (R02864, EC 4.99.1.4). Catalysed by uroporphyrin-III C-methyltransferase / precorrin-2 dehydrogenase / sirohydrochlorin ferrochelatase: Rpdx1_4432.
  N-Acetyl-L-citrulline <=> L-Citrulline. N-Acetyl-L-citrulline + H2O <=> Acetate + L-Citrulline (R09107, EC 3.5.1.16). Catalysed by acetylornithine deacetylase: Rpdx1_2394, Rpdx1_2442.
  Indoleglycerol phosphate <=> Indole. Indoleglycerol phosphate <=> Indole + D-Glyceraldehyde 3-phosphate (R02340, EC 4.2.1.20). Catalysed by tryptophan synthase alpha chain: Rpdx1_0072; tryptophan synthase beta chain: Rpdx1_0071; tryptophan synthase beta chain: Rpdx1_3926.
  Nitrogen <=> Ammonia. 16 ATP + Nitrogen + 8 Reduced ferredoxin + 8 H+ + 16 H2O <=> 16 Orthophosphate + 16 ADP + 8 Oxidized ferredoxin + 2 Ammonia + Hydrogen (R05185, EC 1.18.6.1). Catalysed by nitrogenase delta subunit: Rpdx1_3124; nitrogenase molybdenum-iron protein alpha chain: Rpdx1_3123, Rpdx1_4797; nitrogenase iron protein NifH: Rpdx1_3122, Rpdx1_4798; nitrogenase molybdenum-iron protein beta chain: Rpdx1_3125, Rpdx1_4796.
  Acetate <=> Acetyl-CoA. ATP + Acetate + CoA <=> AMP + Diphosphate + Acetyl-CoA (R00235, EC 6.2.1.1). Catalysed by acetyl-CoA synthetase: Rpdx1_0426, Rpdx1_1931, Rpdx1_3603.
  L-Gulonate <=> L-Gulono-1,4-lactone. L-Gulono-1,4-lactone + H2O <=> L-Gulonate (R02933, EC 3.1.1.17). Catalysed by gluconolactonase: Rpdx1_1725.
  CO2 <=> Formate. Formate + NADP+ <=> CO2 + NADPH + H+ (R00134, EC 1.17.1.10). Catalysed by formate dehydrogenase (NADP+) beta subunit: Rpdx1_0129.
  5,10-Methylenetetrahydrofolate <=> 5-Methyltetrahydrofolate. 5-Methyltetrahydrofolate + NAD+ <=> 5,10-Methylenetetrahydrofolate + NADH + H+ (R07168, EC 1.5.1.54). Catalysed by methylenetetrahydrofolate reductase (NADH): Rpdx1_1652.
  Thiamin monophosphate <=> Thiamine. Thiamin monophosphate + H2O <=> Thiamine + Orthophosphate (R02135, EC 3.1.3.1). Catalysed by alkaline phosphatase: Rpdx1_0228.
  L-Tryptophan <=> Tryptamine. L-Tryptophan <=> Tryptamine + CO2 (R00685, EC 4.1.1.105, 4.1.1.28). Catalysed by aromatic-L-amino-acid/L-tryptophan decarboxylase: Rpdx1_4672.
  2-trans,6-trans-Farnesal <=> Farnesoic acid. 2-trans,6-trans-Farnesal + NAD+ + H2O <=> Farnesoic acid + NADH + H+ (R08146, EC 1.2.1.3). Catalysed by aldehyde dehydrogenase (NAD+): Rpdx1_3373.
  3-Ureidopropionate <=> beta-Alanine. 3-Ureidopropionate + H2O <=> beta-Alanine + CO2 + Ammonia (R00905, EC 3.5.1.6). Catalysed by beta-ureidopropionase / N-carbamoyl-L-amino-acid hydrolase: Rpdx1_3786.
  (R)-3-Ureidoisobutyrate <=> (R)-3-Amino-2-methylpropanoate. (R)-3-Ureidoisobutyrate + H2O <=> (R)-3-Amino-2-methylpropanoate + CO2 + Ammonia (R04666, EC 3.5.1.6). Catalysed by beta-ureidopropionase / N-carbamoyl-L-amino-acid hydrolase: Rpdx1_3786.
  L-Threonine <=> 2-Oxobutanoate. L-Threonine <=> 2-Oxobutanoate + Ammonia (R00996, EC 4.3.1.19). Catalysed by threonine dehydratase: Rpdx1_0900, Rpdx1_4226.
  7,8-Dihydroneopterin 3'-triphosphate <=> 6-Pyruvoyltetrahydropterin. 7,8-Dihydroneopterin 3'-triphosphate <=> 6-Pyruvoyltetrahydropterin + Triphosphate (R04286, EC 4.2.3.12). Catalysed by 6-pyruvoyltetrahydropterin/6-carboxytetrahydropterin synthase: Rpdx1_3859.
  L-Tyrosine <=> Tyramine. L-Tyrosine <=> Tyramine + CO2 (R00736, EC 4.1.1.28). Catalysed by aromatic-L-amino-acid/L-tryptophan decarboxylase: Rpdx1_4672.
  Ammonia <=> L-Glutamine. ATP + L-Glutamate + Ammonia <=> ADP + Orthophosphate + L-Glutamine (R00253, EC 6.3.1.2). Catalysed by glutamine synthetase: Rpdx1_1136, Rpdx1_2474, Rpdx1_4426.
  (2R)-3-Sulfolactate <=> 3-Sulfopyruvate. (2R)-3-Sulfolactate + NAD+ <=> 3-Sulfopyruvate + NADH + H+ (R07136, EC 1.1.1.37). Catalysed by malate dehydrogenase: Rpdx1_0446.
  Propanoyl-CoA <=> Propenoyl-CoA. Electron-transferring flavoprotein + Propanoyl-CoA <=> Reduced electron-transferring flavoprotein + Propenoyl-CoA (R04432, EC 1.3.8.1). Catalysed by butyryl-CoA dehydrogenase: Rpdx1_3600.
  3-Oxopropanoate <=> Acetyl-CoA. 3-Oxopropanoate + CoA + NAD+ <=> Acetyl-CoA + CO2 + NADH + H+ (R00705, EC 1.2.1.18, 1.2.1.27). Catalysed by malonate-semialdehyde dehydrogenase (acetylating) / methylmalonate-semialdehyde dehydrogenase: Rpdx1_1925.
  3-Oxopropanoate <=> Acetyl-CoA. 3-Oxopropanoate + CoA + NADP+ <=> Acetyl-CoA + CO2 + NADPH + H+ (R00706, EC 1.2.1.18). Catalysed by malonate-semialdehyde dehydrogenase (acetylating) / methylmalonate-semialdehyde dehydrogenase: Rpdx1_1925.
  2-Hydroxy-5-carboxymethylmuconate semialdehyde <=> 5-Carboxymethyl-2-hydroxymuconate. 2-Hydroxy-5-carboxymethylmuconate semialdehyde + NAD+ + H2O <=> 5-Carboxymethyl-2-hydroxymuconate + NADH + H+ (R04418, EC 1.1.1.312, 1.2.1.60). Catalysed by 5-carboxymethyl-2-hydroxymuconic-semialdehyde dehydrogenase: Rpdx1_1584; 2-hydroxy-4-carboxymuconate semialdehyde hemiacetal dehydrogenase: Rpdx1_4878.
  5-Carboxymethyl-2-hydroxymuconate <=> 5-Carboxy-2-oxohept-3-enedioate (R04379, EC 5.3.3.10). Catalysed by 5-carboxymethyl-2-hydroxymuconate isomerase: Rpdx1_1585, Rpdx1_2456.
  Acetoacetate <=> (R)-3-Hydroxybutanoate. (R)-3-Hydroxybutanoate + NAD+ <=> Acetoacetate + NADH + H+ (R01361, EC 1.1.1.30). Catalysed by 3-hydroxybutyrate dehydrogenase: Rpdx1_4423.
  (Z)-3-Ureidoacrylate peracid <=> (Z)-3-Peroxyaminoacrylate. (Z)-3-Ureidoacrylate peracid + H2O <=> (Z)-3-Peroxyaminoacrylate + Carbamate (R09947, EC 3.5.1.110). Catalysed by ureidoacrylate peracid hydrolase: Rpdx1_4363.
  L-Serine <=> Pyruvate. L-Serine <=> Pyruvate + Ammonia (R00220, EC 4.3.1.19). Catalysed by threonine dehydratase: Rpdx1_0900, Rpdx1_4226.
  3-Aminopropanal <=> beta-Alanine. 3-Aminopropanal + NAD+ + H2O <=> beta-Alanine + NADH + H+ (R00904, EC 1.2.1.3). Catalysed by aldehyde dehydrogenase (NAD+): Rpdx1_3373.
  8-Amino-7-(carboxyamino)nonanoate <=> Dethiobiotin. 8-Amino-7-(carboxyamino)nonanoate + ATP <=> Dethiobiotin + ADP + Orthophosphate (R12934, EC 6.3.3.3). Catalysed by dethiobiotin synthetase: Rpdx1_2470.
  L-Histidine <=> Hercynine. L-Histidine + 3 S-Adenosyl-L-methionine + H+ <=> Hercynine + 3 S-Adenosyl-L-homocysteine (R01169, EC 2.1.1.44). Catalysed by L-histidine Nalpha-methyltransferase: Rpdx1_3919.
  UDP-2-acetamido-2-deoxy-alpha-D-ribo-hex-3-uluronate <=> UDP-2-acetamido-3-amino-2,3-dideoxy-alpha-D-glucuronate. UDP-2-acetamido-2-deoxy-alpha-D-ribo-hex-3-uluronate + L-Glutamate <=> UDP-2-acetamido-3-amino-2,3-dideoxy-alpha-D-glucuronate + 2-Oxoglutarate (R10141, EC 2.6.1.98). Catalysed by UDP-2-acetamido-2-deoxy-ribo-hexuluronate aminotransferase: Rpdx1_4238.
  gamma-Carotene <=> 1'-Hydroxy-gamma-carotene. gamma-Carotene + H2O <=> 1'-Hydroxy-gamma-carotene (R07516, EC 4.2.1.131). Catalysed by carotenoid 1,2-hydratase: Rpdx1_4003.
  1'-Hydroxy-1',2'-dihydro-beta,psi-caroten-4'-one <=> Thiothece-474. 1'-Hydroxy-1',2'-dihydro-beta,psi-caroten-4'-one + S-Adenosyl-L-methionine <=> Thiothece-474 + S-Adenosyl-L-homocysteine (R12753, EC 2.1.1.210). Catalysed by demethylspheroidene O-methyltransferase: Rpdx1_4000.
  1D-myo-Inositol 3-phosphate <=> myo-Inositol. 1D-myo-Inositol 3-phosphate + H2O <=> myo-Inositol + Orthophosphate (R01187, EC 3.1.3.25). Catalysed by myo-inositol-1(or 4)-monophosphatase: Rpdx1_1102, Rpdx1_1326.
  5-Hydroxy-L-tryptophan <=> Serotonin. 5-Hydroxy-L-tryptophan <=> Serotonin + CO2 (R02701, EC 4.1.1.28). Catalysed by aromatic-L-amino-acid/L-tryptophan decarboxylase: Rpdx1_4672.
  3,4-Dihydroxy-L-phenylalanine <=> Dopamine. 3,4-Dihydroxy-L-phenylalanine <=> Dopamine + CO2 (R02080, EC 4.1.1.28). Catalysed by aromatic-L-amino-acid/L-tryptophan decarboxylase: Rpdx1_4672.
  Benzoyl-CoA <=> Cyclohexa-1,5-diene-1-carbonyl-CoA. Benzoyl-CoA + Reduced ferredoxin + 2 ATP + 2 H2O <=> Cyclohexa-1,5-diene-1-carbonyl-CoA + Oxidized ferredoxin + 2 Orthophosphate + 2 ADP (R02451, EC 1.3.7.8). Catalysed by benzoyl-CoA reductase subunit C: Rpdx1_4129; benzoyl-CoA reductase subunit B: Rpdx1_4128; benzoyl-CoA reductase subunit A: Rpdx1_4127; benzoyl-CoA reductase subunit D: Rpdx1_4126.
  UDP-alpha-D-galactose <=> UDP-glucose. UDP-glucose <=> UDP-alpha-D-galactose (R00291, EC 5.1.3.2). Catalysed by UDP-glucose 4-epimerase: Rpdx1_4250, Rpdx1_4766.
  1-Acyl-sn-glycerol 3-phosphate <=> Phosphatidate. Phosphatidate + CoA <=> 1-Acyl-sn-glycerol 3-phosphate + Acyl-CoA (R02241, EC 2.3.1.51). Catalysed by 1-acyl-sn-glycerol-3-phosphate acyltransferase: Rpdx1_4909.
  2,5-Dioxopentanoate <=> 2-Oxoglutarate. 2,5-Dioxopentanoate + NADP+ + H2O <=> 2-Oxoglutarate + NADPH + H+ (R00264, EC 1.2.1.3). Catalysed by aldehyde dehydrogenase (NAD+): Rpdx1_3373.
  Prephenate <=> Phenylpyruvate. Prephenate <=> Phenylpyruvate + H2O + CO2 (R01373, EC 4.2.1.51). Catalysed by prephenate dehydratase: Rpdx1_1654.
  Phenylpyruvate <=> L-Phenylalanine. L-Phenylalanine + 2-Oxoglutarate <=> Phenylpyruvate + L-Glutamate (R00694, EC 2.6.1.1, 2.6.1.9). Catalysed by aspartate aminotransferase: Rpdx1_4544; histidinol-phosphate aminotransferase: Rpdx1_4657.
  Prephenate <=> 3-(4-Hydroxyphenyl)pyruvate. Prephenate + NAD+ <=> 3-(4-Hydroxyphenyl)pyruvate + CO2 + NADH + H+ (R01728, EC 1.3.1.12). Catalysed by cyclohexadieny/prephenate dehydrogenase: Rpdx1_4658.
  L-Arogenate <=> L-Tyrosine. L-Arogenate + NAD+ <=> L-Tyrosine + CO2 + NADH + H+ (R00732, EC 1.3.1.43). Catalysed by cyclohexadieny/prephenate dehydrogenase: Rpdx1_4658.
  L-Arogenate <=> L-Phenylalanine. L-Arogenate <=> L-Phenylalanine + H2O + CO2 (R00691, EC 4.2.1.51). Catalysed by prephenate dehydratase: Rpdx1_1654.
  UDP-glucuronate <=> UDP-D-xylose. UDP-glucuronate <=> UDP-D-xylose + CO2 (R01384, EC 4.1.1.35). Catalysed by UDP-glucuronate decarboxylase: Rpdx1_0466.
  Nitrite <=> Ammonia. Ammonia + 2 H2O + 6 Oxidized ferredoxin <=> Nitrite + 6 Reduced ferredoxin + 6 H+ (R00790, EC 1.7.7.1). Catalysed by ferredoxin-nitrite reductase: Rpdx1_1640.
  Thiosulfate <=> Tetrathionate. 2 Thiosulfate + 2 Ferricytochrome c <=> Tetrathionate + 2 Ferrocytochrome c (R00029, EC 1.8.2.2). Catalysed by thiosulfate dehydrogenase: Rpdx1_3506.
  UDP-N-acetyl-alpha-D-glucosamine <=> UDP-N-acetyl-D-mannosamine (R00420, EC 5.1.3.14). Catalysed by UDP-N-acetylglucosamine 2-epimerase (non-hydrolysing): Rpdx1_4313.
  Hexadecanoic acid <=> Palmitoyl-CoA. ATP + Hexadecanoic acid + CoA <=> AMP + Palmitoyl-CoA + Diphosphate (R01280, EC 6.2.1.3). Catalysed by long-chain-fatty-acid---CoA ligase: Rpdx1_0593, Rpdx1_1634, Rpdx1_3166, Rpdx1_3383, Rpdx1_3765, Rpdx1_4071, Rpdx1_4302, Rpdx1_4486, Rpdx1_5010.
  Ubiquinone + NADH + H+ => Ubiquinol + NAD+. Ubiquinone + NADH + H+ + 4 H+ <=> Ubiquinol + NAD+ + 4 H+ (R11945, EC 7.1.1.2). Catalysed by NADH-quinone oxidoreductase subunit A: Rpdx1_2551, Rpdx1_4483; NADH-quinone oxidoreductase subunit B: Rpdx1_2552, Rpdx1_4482; NADH-quinone oxidoreductase subunit C: Rpdx1_2553; NADH-quinone oxidoreductase subunit D: Rpdx1_2554; NADH-quinone oxidoreductase subunit E: Rpdx1_2556, Rpdx1_4480; NADH-quinone oxidoreductase subunit F: Rpdx1_2558, Rpdx1_4479; NADH-quinone oxidoreductase subunit G: Rpdx1_2559, Rpdx1_4478; NADH-quinone oxidoreductase subunit H: Rpdx1_2560, Rpdx1_4477; NADH-quinone oxidoreductase subunit I: Rpdx1_2561, Rpdx1_4476; NADH-quinone oxidoreductase subunit J: Rpdx1_2562, Rpdx1_4475; NADH-quinone oxidoreductase subunit K: Rpdx1_2563, Rpdx1_4474; NADH-quinone oxidoreductase subunit L: Rpdx1_2564, Rpdx1_4473; NADH-quinone oxidoreductase subunit M: Rpdx1_2565, Rpdx1_4472; NADH-quinone oxidoreductase subunit N: Rpdx1_2566, Rpdx1_4471; NADH-quinone oxidoreductase subunit C/D: Rpdx1_4481.
  D-Ribose 5-phosphate <=> 5-Phospho-alpha-D-ribose 1-diphosphate. ATP + D-Ribose 5-phosphate <=> AMP + 5-Phospho-alpha-D-ribose 1-diphosphate (R01049, EC 2.7.6.1). Catalysed by ribose-phosphate pyrophosphokinase: Rpdx1_4352, Rpdx1_4580.
  Thiosulfate <=> Sulfate. Thiosulfate + 5 H2O + 8 Ferricytochrome c <=> 2 Sulfate + 8 Ferrocytochrome c + 10 H+ (R10151). Catalysed by L-cysteine S-thiosulfotransferase: Rpdx1_3146; L-cysteine S-thiosulfotransferase: Rpdx1_3147; S-sulfosulfanyl-L-cysteine sulfohydrolase: Rpdx1_3143; sulfane dehydrogenase subunit SoxC: Rpdx1_3142; S-disulfanyl-L-cysteine oxidoreductase SoxD: Rpdx1_3141.
  Hydrogen sulfide <=> Sulfur. Hydrogen sulfide + 2 Ferricytochrome c <=> Sulfur + 2 Ferrocytochrome c + 2 H+ (R09499, EC 1.8.2.3). Catalysed by sulfide dehydrogenase [flavocytochrome c] flavoprotein chain: Rpdx1_3137, Rpdx1_3138.
  2-Oxoadipate <=> Glutaryl-CoA. 2-Oxoadipate + CoA + NAD+ <=> Glutaryl-CoA + CO2 + NADH + H+ (R01933, EC 1.2.1.-). Catalysed by dihydrolipoyl dehydrogenase: Rpdx1_0453, Rpdx1_2640; 2-oxoglutarate dehydrogenase E2 component (dihydrolipoamide succinyltransferase): Rpdx1_0450.
  6-Deoxy-6-sulfo-D-fructose <=> 6-Deoxy-6-sulfo-D-fructose 1-phosphate. ATP + 6-Deoxy-6-sulfo-D-fructose <=> ADP + 6-Deoxy-6-sulfo-D-fructose 1-phosphate (R10970, EC 2.7.1.184). Catalysed by sulfofructose kinase: Rpdx1_0693.
  Malonyl-[acyl-carrier protein] + Hexadecanoyl-[acp] <=> 3-Oxostearoyl-[acp]. Hexadecanoyl-[acp] + Malonyl-[acyl-carrier protein] <=> 3-Oxostearoyl-[acp] + Acyl-carrier protein + CO2 (R07762, EC 2.3.1.179, 2.3.1.41). Catalysed by 3-oxoacyl-[acyl-carrier-protein] synthase I: Rpdx1_0263; 3-oxoacyl-[acyl-carrier-protein] synthase II: Rpdx1_2355, Rpdx1_3492, Rpdx1_3493.
  3-Oxostearoyl-[acp] <=> (3R)-3-Hydroxyoctadecanoyl-[acyl-carrier protein]. 3-Oxostearoyl-[acp] + NADPH + H+ <=> (3R)-3-Hydroxyoctadecanoyl-[acyl-carrier protein] + NADP+ (R07763, EC 1.1.1.100). Catalysed by 3-oxoacyl-[acyl-carrier protein] reductase: Rpdx1_0145, Rpdx1_1056, Rpdx1_1057, Rpdx1_2134, Rpdx1_2353, Rpdx1_3165, Rpdx1_3366, Rpdx1_3839.
  (3R)-3-Hydroxyoctadecanoyl-[acyl-carrier protein] <=> (2E)-Octadecenoyl-[acp]. (3R)-3-Hydroxyoctadecanoyl-[acyl-carrier protein] <=> (2E)-Octadecenoyl-[acp] + H2O (R07764, EC 2.3.1.-, 4.2.1.-). Catalysed by 3-hydroxyacyl-[acyl-carrier-protein] dehydratase: Rpdx1_2593, Rpdx1_3491.
  (2E)-Octadecenoyl-[acp] <=> Octadecanoyl-[acyl-carrier protein]. (2E)-Octadecenoyl-[acp] + NADH + H+ <=> Octadecanoyl-[acyl-carrier protein] + NAD+ (R07765, EC 1.3.1.9). Catalysed by enoyl-[acyl-carrier protein] reductase I: Rpdx1_0264, Rpdx1_1371, Rpdx1_4750.
  Retinol <=> Retinal. Retinol + NAD+ <=> Retinal + NADH + H+ (R02124, EC 1.1.1.1). Catalysed by S-(hydroxymethyl)glutathione dehydrogenase / alcohol dehydrogenase: Rpdx1_1429, Rpdx1_3551; alcohol dehydrogenase, propanol-preferring: Rpdx1_0211, Rpdx1_1695, Rpdx1_2360.
  CoA <=> Acyl-carrier protein. CoA + Apo-[acyl-carrier protein] <=> Adenosine 3',5'-bisphosphate + Acyl-carrier protein (R01625, EC 2.7.8.7). Catalysed by holo-[acyl-carrier protein] synthase: Rpdx1_2812.
  Pantetheine 4'-phosphate <=> Dephospho-CoA. Dephospho-CoA + H2O <=> Pantetheine 4'-phosphate + AMP (R03036, EC 3.6.1.9). Catalysed by nucleoside triphosphate diphosphatase: Rpdx1_2693.
  Acetyl-CoA <=> Malonyl-CoA. Malonyl-CoA <=> Acetyl-CoA + CO2 (R00233, EC 4.1.1.9). Catalysed by malonyl-CoA decarboxylase: Rpdx1_0641.
  Acetoacetyl-CoA <=> Acetoacetate. Succinyl-CoA + Acetoacetate <=> Succinate + Acetoacetyl-CoA (R00410, EC 2.8.3.5). Catalysed by 3-oxoacid CoA-transferase subunit A: Rpdx1_4368; 3-oxoacid CoA-transferase subunit B: Rpdx1_4367.
  Acetoacetyl-CoA <=> (S)-3-Hydroxybutanoyl-CoA. (S)-3-Hydroxybutanoyl-CoA + NADP+ <=> Acetoacetyl-CoA + NADPH + H+ (R01976, EC 1.1.1.157). Catalysed by 3-hydroxybutyryl-CoA dehydrogenase: Rpdx1_4925.
  (S)-3-Hydroxybutanoyl-CoA <=> (R)-3-Hydroxybutanoyl-CoA (R03276, EC 5.1.2.3). Catalysed by 3-hydroxyacyl-CoA dehydrogenase / enoyl-CoA hydratase / 3-hydroxybutyryl-CoA epimerase: Rpdx1_0979.
  (R)-3-Hydroxybutanoyl-CoA <=> Poly-beta-hydroxybutyrate. n (R)-3-Hydroxybutanoyl-CoA <=> Poly-beta-hydroxybutyrate + n CoA (R04254, EC 2.3.1.304). Catalysed by poly[(R)-3-hydroxyalkanoate] polymerase subunit PhaC: Rpdx1_3015, Rpdx1_4462.
  Poly-beta-hydroxybutyrate <=> (R)-3-((R)-3-Hydroxybutanoyloxy)butanoate. Poly-beta-hydroxybutyrate + H2O <=> Poly[(R)-3-hydroxybutanoate]x + (R)-3-((R)-3-Hydroxybutanoyloxy)butanoate (R05118, EC 3.1.1.75). Catalysed by poly(3-hydroxybutyrate) depolymerase: Rpdx1_0656.
  3-Oxopropanoate <=> beta-Alanine. L-Alanine + 3-Oxopropanoate <=> Pyruvate + beta-Alanine (R00907, EC 2.6.1.18). Catalysed by beta-alanine--pyruvate transaminase: Rpdx1_1349.
  3-Oxopropanoate <=> beta-Alanine. beta-Alanine + 2-Oxoglutarate <=> 3-Oxopropanoate + L-Glutamate (R00908, EC 2.6.1.19). Catalysed by 4-aminobutyrate aminotransferase / (S)-3-amino-2-methylpropionate transaminase / 5-aminovalerate transaminase: Rpdx1_2440.
  Propanoyl-CoA <=> Propanoyl phosphate. Propanoyl-CoA + Orthophosphate <=> Propanoyl phosphate + CoA (R00921, EC 2.3.1.8). Catalysed by phosphate acetyltransferase: Rpdx1_4749.
  Methylmalonate <=> (R)-Methylmalonyl-CoA. Methylmalonate + CoA + ATP <=> (R)-Methylmalonyl-CoA + AMP + Diphosphate (R03383, EC 6.2.1.-). Catalysed by malonyl-CoA/methylmalonyl-CoA synthetase: Rpdx1_0415.
  Propanoyl-CoA <=> 2-Methylacetoacetyl-CoA. Propanoyl-CoA + Acetyl-CoA <=> CoA + 2-Methylacetoacetyl-CoA (R00927, EC 2.3.1.16). Catalysed by acetyl-CoA acyltransferase: Rpdx1_1635, Rpdx1_3821.
  2-Chloro-3-oxoadipate <=> 2,5-Dichloro-4-oxohex-2-enedioate. 2,5-Dichloro-4-oxohex-2-enedioate + 2 NADH + 2 H+ <=> 2-Chloro-3-oxoadipate + Hydrochloric acid + 2 NAD+ (R06848, EC 1.3.1.32). Catalysed by maleylacetate reductase: Rpdx1_5009.
  2,5-Dichloro-4-oxohex-2-enedioate <=> 2,5-Dichloro-carboxymethylenebut-2-en-4-olide. 2,5-Dichloro-carboxymethylenebut-2-en-4-olide + H2O <=> 2,5-Dichloro-4-oxohex-2-enedioate (R06835, EC 3.1.1.45). Catalysed by carboxymethylenebutenolidase: Rpdx1_1365, Rpdx1_5017.
  L-Glutamate <=> L-Glutamine. L-Glutamine + H2O <=> L-Glutamate + Ammonia (R00256, EC 3.5.1.2, 6.3.5.5). Catalysed by glutaminase: Rpdx1_4428; carbamoyl-phosphate synthase large subunit: Rpdx1_4333; carbamoyl-phosphate synthase small subunit: Rpdx1_4170; phosphoribosylformylglycinamidine synthase subunit PurQ / glutaminase: Rpdx1_1525.
  L-Glutamate <=> D-Glutamate (R00260, EC 5.1.1.3). Catalysed by glutamate racemase: Rpdx1_3928.
  2-Oxoglutarate <=> L-Glutamate. 2 L-Glutamate + NADP+ <=> L-Glutamine + 2-Oxoglutarate + NADPH + H+ (R00114, EC 1.4.1.13). Catalysed by glutamate synthase (NADPH) large chain: Rpdx1_1054; glutamate synthase (NADPH) small chain: Rpdx1_1055, Rpdx1_4897.
  L-Glutamate <=> (S)-1-Pyrroline-5-carboxylate. (S)-1-Pyrroline-5-carboxylate + NAD+ + 2 H2O <=> L-Glutamate + NADH + H+ (R00707, EC 1.2.1.88). Catalysed by RHH-type transcriptional regulator, proline utilization regulon repressor / proline dehydrogenase / delta 1-pyrroline-5-carboxylate dehydrogenase: Rpdx1_3942.
  (4R)-4-Hydroxy-2-oxoglutarate <=> L-erythro-4-Hydroxyglutamate. L-erythro-4-Hydroxyglutamate + 2-Oxoglutarate <=> (4R)-4-Hydroxy-2-oxoglutarate + L-Glutamate (R05052, EC 2.6.1.1). Catalysed by aspartate aminotransferase: Rpdx1_4544.
  L-erythro-4-Hydroxyglutamate <=> L-1-Pyrroline-3-hydroxy-5-carboxylate. L-1-Pyrroline-3-hydroxy-5-carboxylate + NAD+ + 2 H2O <=> L-erythro-4-Hydroxyglutamate + NADH + H+ (R04444, EC 1.2.1.88). Catalysed by RHH-type transcriptional regulator, proline utilization regulon repressor / proline dehydrogenase / delta 1-pyrroline-5-carboxylate dehydrogenase: Rpdx1_3942.
  L-erythro-4-Hydroxyglutamate <=> L-1-Pyrroline-3-hydroxy-5-carboxylate. L-1-Pyrroline-3-hydroxy-5-carboxylate + NADP+ + 2 H2O <=> L-erythro-4-Hydroxyglutamate + NADPH + H+ (R04445, EC 1.2.1.88). Catalysed by RHH-type transcriptional regulator, proline utilization regulon repressor / proline dehydrogenase / delta 1-pyrroline-5-carboxylate dehydrogenase: Rpdx1_3942.
  L-erythro-4-Hydroxyglutamate <=> L-4-Hydroxyglutamate semialdehyde. L-erythro-4-Hydroxyglutamate + NADH + H+ <=> L-4-Hydroxyglutamate semialdehyde + NAD+ + H2O (R05051, EC 1.2.1.88). Catalysed by RHH-type transcriptional regulator, proline utilization regulon repressor / proline dehydrogenase / delta 1-pyrroline-5-carboxylate dehydrogenase: Rpdx1_3942.
  (4R)-4-Hydroxy-2-oxoglutarate <=> L-erythro-4-Hydroxyglutamate. D-Aspartate + (4R)-4-Hydroxy-2-oxoglutarate <=> Oxaloacetate + L-erythro-4-Hydroxyglutamate (R05053, EC 2.6.1.21). Catalysed by D-alanine transaminase: Rpdx1_2875.
  Glyoxylate <=> Glycolate. Glycolate + Acceptor <=> Glyoxylate + Reduced acceptor (R00476, EC 1.1.99.14). Catalysed by glycolate dehydrogenase FAD-linked subunit: Rpdx1_0596, Rpdx1_1301; glycolate dehydrogenase FAD-binding subunit: Rpdx1_0597, Rpdx1_1302; glycolate dehydrogenase iron-sulfur subunit: Rpdx1_0598, Rpdx1_1303.
  L-Serine + Glyoxylate <=> Glycine + Hydroxypyruvate. L-Serine + Pyruvate <=> Hydroxypyruvate + L-Alanine (R00585, EC 2.6.1.51). Catalysed by alanine-glyoxylate transaminase / serine-glyoxylate transaminase / serine-pyruvate transaminase: Rpdx1_0949.
  Pyridoxine <=> Pyridoxine phosphate. ATP + Pyridoxine <=> ADP + Pyridoxine phosphate (R01909, EC 2.7.1.35). Catalysed by pyridoxine kinase: Rpdx1_2705.
  Glycine <=> L-Threonine. L-Threonine <=> Glycine + Acetaldehyde (R00751, EC 4.1.2.48). Catalysed by threonine aldolase: Rpdx1_3934.
  alpha-Aminopropiononitrile <=> Alanine. alpha-Aminopropiononitrile + 2 H2O <=> Alanine + Ammonia (R03542, EC 3.5.5.1). Catalysed by nitrilase: Rpdx1_4378.
  gamma-Amino-gamma-cyanobutanoate <=> Glutamate. gamma-Amino-gamma-cyanobutanoate + 2 H2O <=> Glutamate + Ammonia (R01887, EC 3.5.5.1). Catalysed by nitrilase: Rpdx1_4378.
  Oxaloacetate <=> Pyruvate. Oxaloacetate <=> Pyruvate + CO2 (R00217, EC 4.1.1.112). Catalysed by oxaloacetate decarboxylase: Rpdx1_2253.
  Pyruvate <=> (S)-Lactate. (S)-Lactate + 2 Ferricytochrome c <=> Pyruvate + 2 Ferrocytochrome c + 2 H+ (R00196, EC 1.1.2.3). Catalysed by L-lactate dehydrogenase (cytochrome): Rpdx1_4535.
  Acetate <=> Acetyl adenylate. ATP + Acetate <=> Diphosphate + Acetyl adenylate (R00316, EC 6.2.1.1). Catalysed by acetyl-CoA synthetase: Rpdx1_0426, Rpdx1_1931, Rpdx1_3603.
  Acetyl adenylate <=> Acetyl-CoA. Acetyl adenylate + CoA <=> AMP + Acetyl-CoA (R00236, EC 6.2.1.1). Catalysed by acetyl-CoA synthetase: Rpdx1_0426, Rpdx1_1931, Rpdx1_3603.
  Acetaldehyde <=> Acetate. Acetaldehyde + NAD+ + H2O <=> Acetate + NADH + H+ (R00710, EC 1.2.1.3). Catalysed by aldehyde dehydrogenase (NAD+): Rpdx1_3373.
  Methylphosphonate <=> alpha-D-Ribose 1-methylphosphonate 5-triphosphate. ATP + Methylphosphonate <=> alpha-D-Ribose 1-methylphosphonate 5-triphosphate + Adenine (R10185, EC 2.7.8.37). Catalysed by alpha-D-ribose 1-methylphosphonate 5-triphosphate synthase subunit PhnL: Rpdx1_0742; alpha-D-ribose 1-methylphosphonate 5-triphosphate synthase subunit PhnI: Rpdx1_0745; alpha-D-ribose 1-methylphosphonate 5-triphosphate synthase subunit PhnH: Rpdx1_0746; alpha-D-ribose 1-methylphosphonate 5-triphosphate synthase subunit PhnG: Rpdx1_0747.
